KBase model GCF_001314325.1: beta-Alanine metabolism
Organism: Sphingopyxis macrogoltabida
5 reactions and 50 genes.
The model file names no subsystems; reactions are grouped by the subsystem or pathway that their identifiers have in BiGG, VMH, KEGG or MetaCyc, so a group may be only a fragment of its pathway.

1. 3-Oxopropanoate:NAD+ oxidoreductase (decarboxylating, CoA-acetylating) (rxn00501_c0), EC 1.2.1.18, 1.2.1.27
   NAD + CoA + 3-Oxopropanoate <=> NADH + CO2 + Acetyl-CoA  (cytosol)
   Genes: LH19_RS22705

2. L-Alanine:3-oxopropanoate aminotransferase (rxn00656_c0), EC 2.6.1.18
   L-Alanine + 3-Oxopropanoate <=> Pyruvate + beta-Alanine  (cytosol)
   Genes: LH19_RS17875 and LH19_RS07110

3. 3-aminopropanal:NAD+ oxidoreductase (rxn00653_c0), EC 1.2.1.-, 1.2.1.19, 1.2.1.3
   NADH + 2 H+ + beta-Alanine <=> H2O + NAD + 3-Aminopropanal  (cytosol)
   Genes: LH19_RS02975 and LH19_RS02925 and LH19_RS25290 and LH19_RS06655 and LH19_RS24475 and LH19_RS00665 and LH19_RS25365 and LH19_RS11860 and LH19_RS26235 and LH19_RS17955 and LH19_RS25580 and LH19_RS15185 and LH19_RS24170

4. (R)-Pantoate:beta-alanine ligase (AMP-forming) (rxn01791_c0), EC 6.3.2.1
   ATP + beta-Alanine + Pantoate => PPi + AMP + 2 H+ + PAN  (cytosol)
   Genes: LH19_RS24065

5. 3-Hydroxypropionyl-CoA hydro-lyase (rxn02181_c0), EC 4.2.1.116, 4.2.1.17
   3-Hydroxypropanoyl-CoA <=> H2O + Acrylyl-CoA  (cytosol)
   Genes: LH19_RS26365 and LH19_RS22655 and LH19_RS25660 and LH19_RS25510 and LH19_RS03015 and LH19_RS25275 and LH19_RS10010 and LH19_RS19125 and LH19_RS07920 and LH19_RS25210 and LH19_RS15325 and LH19_RS25480 and LH19_RS02970 and LH19_RS26355 and LH19_RS12045 and LH19_RS26155 and LH19_RS25235 and LH19_RS26020 and LH19_RS25545 and LH19_RS26015 and LH19_RS07995 and LH19_RS02255 and LH19_RS02965 and LH19_RS18915 and LH19_RS25935 and LH19_RS12055 and LH19_RS07990 and LH19_RS25980 and LH19_RS25400 and LH19_RS06395 and LH19_RS26010 and LH19_RS18075 and LH19_RS08130

Genes: LH19_RS22705, LH19_RS17875, LH19_RS07110, LH19_RS26365, LH19_RS22655, LH19_RS25660, LH19_RS25510, LH19_RS03015, LH19_RS25275, LH19_RS10010, LH19_RS19125, LH19_RS07920, LH19_RS25210, LH19_RS15325, LH19_RS25480, LH19_RS02970, LH19_RS26355, LH19_RS12045, LH19_RS26155, LH19_RS25235, LH19_RS26020, LH19_RS25545, LH19_RS26015, LH19_RS07995, LH19_RS02255, LH19_RS02965, LH19_RS18915, LH19_RS25935, LH19_RS12055, LH19_RS07990, LH19_RS25980, LH19_RS25400, LH19_RS06395, LH19_RS26010, LH19_RS18075, LH19_RS08130, LH19_RS02975, LH19_RS02925, LH19_RS25290, LH19_RS06655, LH19_RS24475, LH19_RS00665, LH19_RS25365, LH19_RS11860, LH19_RS26235, LH19_RS17955, LH19_RS25580, LH19_RS15185, LH19_RS24170, LH19_RS24065